# Cardiolipin Biosynthesis CL(16:1(9Z)/20:4(5Z,8Z,11Z,14Z)/22:5(7Z,10Z,13Z,16Z,19Z)/18:2(9Z,12Z)) (SMP0211133)

Organism: Homo sapiens
Category: Metabolic

## Description
Cardiolipin (CL) is an important component of the inner mitochondrial membrane where it constitutes about 20% of the total lipid composition. It is essential for the optimal function of numerous enzymes that are involved in mitochondrial energy metabolism (Wikipedia). Cardiolipin biosynthesis occurs mainly in the mitochondria, but there also exists an alternative synthesis route for CDP-diacylglycerol that takes place in the endoplasmic reticulum. This second route may supplement this pathway. All membrane-localized enzymes are coloured dark green in the image. First, dihydroxyacetone phosphate (or glycerone phosphate) from glycolysis is used by the cytosolic enzyme glycerol-3-phosphate dehydrogenase [NAD(+)] to synthesize sn-glycerol 3-phosphate. Second, the mitochondrial outer membrane enzyme glycerol-3-phosphate acyltransferase esterifies an acyl-group to the sn-1 position of sn-glycerol 3-phosphate to form 1-acyl-sn-glycerol 3-phosphate (lysophosphatidic acid or LPA). Third, the enzyme 1-acyl-sn-glycerol-3-phosphate acyltransferase converts LPA into phosphatidic acid (PA or 1,2-diacyl-sn-glycerol 3-phosphate) by esterifying an acyl-group to the sn-2 position of the glycerol backbone. PA is then transferred to the inner mitochondrial membrane to continue cardiolipin synthesis. Fourth, magnesium-dependent phosphatidate cytidylyltransferase catalyzes the conversion of PA into CDP-diacylglycerol. Fifth, CDP-diacylglycerol--glycerol-3-phosphate 3-phosphatidyltransferase synthesizes phosphatidylglycerophosphate (PGP). Sixth, phosphatidylglycerophosphatase and protein-tyrosine phosphatase dephosphorylates PGP to form phosphatidylglycerol (PG). Last, cardiolipin synthase catalyzes the synthesis of cardiolipin by transferring a phosphatidyl group from a second CDP-diacylglycerol to PG. It requires a divalent metal cation cofactor.

## Proteins
Glycerol-3-phosphate dehydrogenase [NAD(+)], cytoplasmic (GPD1, P21695); 1-Acyl-sn-glycerol-3-phosphate acyltransferase epsilon (AGPAT5, Q9NUQ2); Phosphatidate cytidylyltransferase 2 (CDS2, O95674); CDP-diacylglycerol--glycerol-3-phosphate 3-phosphatidyltransferase, mitochondrial (PGS1, Q32NB8); Phosphatidylglycerophosphatase and protein-tyrosine phosphatase 1 (PTPMT1, Q8WUK0); Cardiolipin synthase (CRLS1, Q9UJA2); Glycerol-3-phosphate acyltransferase

## Genes in the diagram
GPAM

## Metabolites
Arachidonyl-CoA; CDP-DG(16:1(9Z)/20:4(5Z,8Z,11Z,14Z)); CDP-DG(22:5(7Z,10Z,13Z,16Z,19Z)/18:2(9Z,12Z)); Coenzyme A; Cytidine monophosphate; Cytidine triphosphate; Dihydroxyacetone phosphate; Glycerol 3-phosphate; Hydrogen Ion; LysoPA(16:1(9Z)/0:0); NAD; NADH; PA(16:1(9Z)/20:4(5Z,8Z,11Z,14Z)); PG(16:0/16:0); PGP(16:1(9Z)/20:4(5Z,8Z,11Z,14Z)); Phosphate; Pyrophosphate; Water

## Reactions among these elements
1. Dihydroxyacetone phosphate + NADH => Glycerol 3-phosphate + NAD; enzyme: Glycerol-3-phosphate dehydrogenase [NAD(+)], cytoplasmic (GPD1)
2. LysoPA(16:1(9Z)/0:0) + Arachidonyl-CoA => PA(16:1(9Z)/20:4(5Z,8Z,11Z,14Z)) + Coenzyme A; enzyme: 1-Acyl-sn-glycerol-3-phosphate acyltransferase epsilon (AGPAT5)
3. Cytidine triphosphate + PA(16:1(9Z)/20:4(5Z,8Z,11Z,14Z)) => Pyrophosphate + CDP-DG(16:1(9Z)/20:4(5Z,8Z,11Z,14Z)); enzyme: Phosphatidate cytidylyltransferase 2 (CDS2)
4. CDP-DG(16:1(9Z)/20:4(5Z,8Z,11Z,14Z)) + Glycerol 3-phosphate => PGP(16:1(9Z)/20:4(5Z,8Z,11Z,14Z)) + Cytidine monophosphate; enzyme: CDP-diacylglycerol--glycerol-3-phosphate 3-phosphatidyltransferase, mitochondrial (PGS1)

## References
PMID 16678169, PMID 21173190, PMID 22409430, PMID 18238778, PMID 24549054, PMID 7772607, PMID 14702039, PMID 17974005